Pyruvate metabolism in Helicobacter pylori CPY1662
Subsystem of AGORA2 Helicobacter pylori CPY1662, a genome-scale metabolic model of Helicobacter pylori CPY1662, version 2.01. It holds 8 reactions and 15 genes.
Reactions are grouped by the subsystem they have in other AGORA2 strains.

1. Acetyl-CoA:carbon-dioxide ligase (ADP-forming) (ACCOACL), EC 6.4.1.2
   Acetyl-CoA + Carboxybiotin-carboxyl-carrier protein -> Holocarboxylase (biotin covalent bound to Lys residue of apoC) + Malonyl-CoA  (cytoplasm)
   Genes: HPCPY1662_RS06530 and HPCPY1662_RS07190

2. Acyl-CoA hydrolase (ACOAH)
   Acyl coenzyme A + H2O <-> R total + CoA + 2 H+  (cytoplasm)
   Genes: HPCPY1662_RS06160

3. (R)-Acetoin racemase (ACTNR)
   (R)-Acetoin <-> (S)-Acetoin  (cytoplasm)
   Genes: HPCPY1662_RS09560 or WP_001920260.1

4. (S)-alpha-hydroxyglutarate dehydrogenase (AHGDH)
   NAD+ + (S)-2-Hydroxyglutarate <-> 2-Oxoglutarate + H+ + NADH  (cytoplasm)
   Genes: HPCPY1662_RS05915 or WP_001919922.1

5. alcohol dehydrogenase (glycerol) (ALCD19), EC 1.1.1.1
   D-Glyceraldehyde + H+ + NADH <-> Glycerol + NAD+  (cytoplasm)
   Genes: HPCPY1662_RS07740

6. Hydroxyacylglutathione Hydrolase (GLYOX), EC 3.1.2.6
   H2O + (R)-S-lactoylglutathionate(1-) -> Reduced glutathione + H+ + D-lactate  (cytoplasm)
   Genes: HPCPY1662_RS03745

7. Pyruvate-flavodoxin oxidoreductase (EC 1.2.7.-) (POR4), EC 1.2.7.1
   Acetyl-CoA + CO2 + Reduced ferredoxin <-> CoA + Oxidized ferredoxin + H+ + Pyruvate  (cytoplasm)
   Genes: HPCPY1662_RS07765 or HPCPY1662_RS07780 or HPCPY1662_RS07775 or HPCPY1662_RS07770

8. phosphotransacetylase (PTAr), EC 2.3.1.8
   Acetyl-CoA + phosphate <-> Acetyl phosphate + CoA  (cytoplasm)
   Genes: HPCPY1662_RS06100 or WP_001919660.1